One subsystem of AGORA2 Cutibacterium acnes HL007PA1, a genome-scale metabolic model of Cutibacterium acnes HL007PA1, version 2.01: 9 reactions and 14 genes.

reaction | equation | compartment | EC | gene rule | PMID
inositol 2 dehydrogenase | myo-inositol + NAD+ => 2-Inosose + H+ + NADH | cytosol | 1.1.1.18 | (HMPREF9616_RS08465 or WP_002520059.1 or HMPREF9616_RS08485 or HMPREF9616_RS08495) or WP_002516663.1 | -
2-Inosose dehydratase | 2-Inosose => D-2,3-Diketo 4-deoxy-epi-inositol + H2O | cytosol | 4.2.1.44 | WP_002548229.1 or HMPREF9616_RS08470 | -
D-2,3-Diketo 4-deoxy-epi-inositol dehydratase | D-2,3-Diketo 4-deoxy-epi-inositol + H2O => 2-deoxy-5-keto-D-gluconic acid + H+ | cytosol | 3.7.1 | HMPREF9616_RS08515 | -
5-deoxy-glucuronate isomerase (EC 5.3.1.-) | 5-Deoxy glucuronic acid <=> 2-deoxy-5-keto-D-gluconic acid | cytosol | 5.3.1.30 | WP_002516676.1 or HMPREF9616_RS08520 | -
2-Deoxy-5-Keto-D-gluconate kinase | ATP + 2-deoxy-5-keto-D-gluconic acid => ADP + 6-phosphonato-5-dehydro-2-deoxy-D-gluconate(3-) + H+ | cytosol | 2.7.1.92 | (HMPREF9616_RS08520 or WP_002516676.1) and HMPREF9616_RS08530 | -
2-Deoxy-5-keto-D-gluconate 6-phosphate aldolase | 6-phosphonato-5-dehydro-2-deoxy-D-gluconate(3-) => Dihydroxyacetone phosphate + 3-oxopropanoate | cytosol | 4.1.2.29 | HMPREF9616_RS08525 | -
D-2,3-Dikety 4-deoxy-epi-inisitol dehydratase | D-2,3-Diketo 4-deoxy-epi-inositol + H2O => 5-Deoxy glucuronic acid + H+ | cytosol | 3.7.1.22 | HMPREF9616_RS08515 | -
myo-Inositol-hexakisphosphate 6-phosphohydrolase | H2O + myo-inositol hexakisphosphate(12-) <=> myo-inositol 1,3,4,5,6-pentakisphosphate(10-) + phosphate | cytosol | - | HMPREF9616_RS07720 | -
ATP:1-phosphatidyl-1D-myo-inositol-4-phosphate 5-phosphotransferase | ATP + 1-phosphatidyl-1D-myo-inositol 4-phosphate(3-) <=> ADP + H+ + phosphatidylinositol 4,5-bisphosphate | cytosol | - | WP_002516811.1 | -

Genes: WP_002548229.1, HMPREF9616_RS08470, WP_002516676.1, HMPREF9616_RS08520, HMPREF9616_RS08530, HMPREF9616_RS08525, HMPREF9616_RS08515, HMPREF9616_RS08465, WP_002520059.1, HMPREF9616_RS08485, HMPREF9616_RS08495, WP_002516663.1, HMPREF9616_RS07720, WP_002516811.1

Subsystem: Inositol phosphate metabolism